Transport in Saccharomyces cerevisiae S288C (part 21 of 40)
Subsystem of modelSCE_PH20 (edkerk/pcSecYeastSpecies), a genome-scale metabolic model of Saccharomyces cerevisiae S288C. It holds 9745 reactions and 290 genes.
The model file names no subsystems; reactions are grouped by the subsystem or pathway that their identifiers have in BiGG, VMH, KEGG or MetaCyc, so a group may be only a fragment of its pathway.

5089. YGR020C_Post_translation_PSTA_sec_BIP_NEFS_complex
   3 H2O [cytoplasm] + 3 ATP [cytoplasm] + YGR020C_translocate_3 [cytoplasm] => 3 H+ [cytoplasm] + 3 phosphate [cytoplasm] + 3 ADP [cytoplasm] + YGR020C [endoplasmic reticulum]

5090. YGR020C_Survaliancecplx formation of misfoled protein_Yos9p_Hrd1p_Hrd3p
   8 Ubiquitin_for_Transfer [cytoplasm] + YGR020C_misf_G5 [endoplasmic reticulum] => 8 Ubiquitin [cytoplasm] + YGR020C_misf_G6 [cytoplasm]

5091. YGR020C_COPII_common_ERGLA_Sec12p_Sar1p_Sec23p_Sec24p_Erv29p COPII formation
   YGR020C_COP_coated [endoplasmic reticulum] => YGR020C_COP_coated [cytoplasm]

5092. YGR020C_COPII_common_ERGLA_Ypt1p_Uso1p_bug1p_Bet3p_Bet5p_Trs20p_Trs23p_Trs31p_Trs33p COPII fusion
   H2O [cytoplasm] + GTP [cytoplasm] + YGR020C_COP_coated [cytoplasm] => H+ [cytoplasm] + phosphate [cytoplasm] + GDP [cytoplasm] + YGR020C [Golgi]

5093. YGR020C mature CPYI Gga1p Gga2p Arf1p Apl4p Apl2p Apm1p Aps1p Chc1p Clc1p Pep12p Vps45p Vps5p Swa2p
   4 H2O [cytoplasm] + 4 GTP [cytoplasm] + YGR020C_mature [Golgi] => 4 H+ [cytoplasm] + 4 phosphate [cytoplasm] + 4 GDP [cytoplasm] + YGR020C_mature_CPY_G1 [vacuole]

5094. YGR020C mature CPYII Vps4p Vps27p Apl6p Aps3p Apm3p Apl5p Vam3p
   H2O [cytoplasm] + ATP [cytoplasm] + YGR020C_mature_CPY_G1 [vacuole] => H+ [cytoplasm] + phosphate [cytoplasm] + ADP [cytoplasm] + YGR020C_folding [vacuole]

5095. YGR032W_Post_translation_PSTA_sec_BIP_NEFS_complex
   47 H2O [cytoplasm] + 47 ATP [cytoplasm] + YGR032W_translocate_3 [cytoplasm] => 47 H+ [cytoplasm] + 47 phosphate [cytoplasm] + 47 ADP [cytoplasm] + YGR032W [endoplasmic reticulum]

5096. YGR032W_Survaliancecplx formation of misfoled protein_Yos9p_Hrd1p_Hrd3p
   8 Ubiquitin_for_Transfer [cytoplasm] + YGR032W_misf_G5 [endoplasmic reticulum] => 8 Ubiquitin [cytoplasm] + YGR032W_misf_G6 [cytoplasm]

5097. YGR032W_COPII_common_ERGLA_Sec12p_Sar1p_Sec23p_Sec24p_Erv29p COPII formation
   YGR032W_COP_coated [endoplasmic reticulum] => YGR032W_COP_coated [cytoplasm]

5098. YGR032W_COPII_common_ERGLA_Ypt1p_Uso1p_bug1p_Bet3p_Bet5p_Trs20p_Trs23p_Trs31p_Trs33p COPII fusion
   H2O [cytoplasm] + GTP [cytoplasm] + YGR032W_COP_coated [cytoplasm] => H+ [cytoplasm] + phosphate [cytoplasm] + GDP [cytoplasm] + YGR032W [Golgi]

5099. YGR032W mature LDSV Arf1p Sec3p Sec5p Sec6p Sec8p Sec10p Sec15p Exo70p Exo84p Sec4p Chc1p Clc1p
   H2O [cytoplasm] + GTP [cytoplasm] + YGR032W_mature [Golgi] => H+ [cytoplasm] + phosphate [cytoplasm] + GDP [cytoplasm] + YGR032W_folding [cell envelope]

5100. r_0005_1_complex_formation
   YGR032W_folding [cell envelope] => r_0005_1_complex [cytoplasm]

5101. YGR036C_Post_translation_PSTA_sec_BIP_NEFS_complex
   6 H2O [cytoplasm] + 6 ATP [cytoplasm] + YGR036C_translocate_3 [cytoplasm] => 6 H+ [cytoplasm] + 6 phosphate [cytoplasm] + 6 ADP [cytoplasm] + YGR036C [endoplasmic reticulum]

5102. YGR036C_ERADM_sec_Sbh1p_Sss1p_Ssh1p_Cdc48p_Ubx2p_Ufd1p_Npl4p_complex
   8 Ubiquitin_for_Transfer [cytoplasm] + YGR036C_misf_G5 [endoplasmic reticulum] => 8 Ubiquitin [cytoplasm] + YGR036C_misf_G6 [cytoplasm]

5103. YGR036C_COPII_common_ERGLA_Sec12p_Sar1p_Sec23p_Sec24p_Erv29p COPII formation
   YGR036C_COP_coated [endoplasmic reticulum] => YGR036C_COP_coated [cytoplasm]

5104. YGR036C_COPII_common_ERGLA_Ypt1p_Uso1p_bug1p_Bet3p_Bet5p_Trs20p_Trs23p_Trs31p_Trs33p COPII fusion
   H2O [cytoplasm] + GTP [cytoplasm] + YGR036C_COP_coated [cytoplasm] => H+ [cytoplasm] + phosphate [cytoplasm] + GDP [cytoplasm] + YGR036C [Golgi]

5105. YGR036C mature GLER COPI formation Arf1p Gea1p Gea2p Rer1p Erd2p Cop1p Sec26p Sec27p Sec21p Ret2p Sec28p Ret3p
   2 H2O [cytoplasm] + 2 GTP [cytoplasm] + YGR036C_mature [Golgi] => 2 H+ [cytoplasm] + 2 phosphate [cytoplasm] + 2 GDP [cytoplasm] + YGR036C_mature_COPI_G1 [cytoplasm]

5106. YGR036C mature GLER COPI uncoating and fission Rer1p Ret2p Cop1p Sec27p Sec21p Bet1p
   YGR036C_mature_COPI_G1 [cytoplasm] => YGR036C_mature [endoplasmic reticulum]

5107. YGR036C_mature_GLER3_final demand
   YGR036C_mature [endoplasmic reticulum] => YGR036C_folding [endoplasmic reticulum membrane]

5108. r_4250_fwd_complex_formation
   YGR036C_folding [endoplasmic reticulum membrane] => r_4250_fwd_complex [cytoplasm]

5109. r_4250_rvs_complex_formation
   YGR036C_folding [endoplasmic reticulum membrane] => r_4250_rvs_complex [cytoplasm]

5110. r_4691_complex_formation
   YGR036C_folding [endoplasmic reticulum membrane] => r_4691_complex [cytoplasm]

5111. Importing YGR043C into n
   YGR043C_peptide [cytoplasm] => YGR043C_peptide [nucleus]

5112. export YGR043C subunit from n
   YGR043C_subunit [nucleus] => YGR043C_subunit [cytoplasm]

5113. Importing YGR046W into m
   YGR046W_peptide [cytoplasm] => YGR046W_peptide [mitochondrion]

5114. export YGR046W subunit from m
   YGR046W_subunit [mitochondrion] => YGR046W_subunit [cytoplasm]

5115. YGR055W_Post_translation_PSTA_sec_BIP_NEFS_complex
   14 H2O [cytoplasm] + 14 ATP [cytoplasm] + YGR055W_translocate_3 [cytoplasm] => 14 H+ [cytoplasm] + 14 phosphate [cytoplasm] + 14 ADP [cytoplasm] + YGR055W [endoplasmic reticulum]

5116. YGR055W_Survaliancecplx formation of misfoled protein_Yos9p_Hrd1p_Hrd3p
   8 Ubiquitin_for_Transfer [cytoplasm] + YGR055W_misf_G5 [endoplasmic reticulum] => 8 Ubiquitin [cytoplasm] + YGR055W_misf_G6 [cytoplasm]

5117. YGR055W_COPII_common_ERGLA_Sec12p_Sar1p_Sec23p_Sec24p_Erv29p COPII formation
   YGR055W_COP_coated [endoplasmic reticulum] => YGR055W_COP_coated [cytoplasm]

5118. YGR055W_COPII_common_ERGLA_Ypt1p_Uso1p_bug1p_Bet3p_Bet5p_Trs20p_Trs23p_Trs31p_Trs33p COPII fusion
   H2O [cytoplasm] + GTP [cytoplasm] + YGR055W_COP_coated [cytoplasm] => H+ [cytoplasm] + phosphate [cytoplasm] + GDP [cytoplasm] + YGR055W [Golgi]

5119. YGR055W mature LDSV Arf1p Sec3p Sec5p Sec6p Sec8p Sec10p Sec15p Exo70p Exo84p Sec4p Chc1p Clc1p
   H2O [cytoplasm] + GTP [cytoplasm] + YGR055W_mature [Golgi] => H+ [cytoplasm] + phosphate [cytoplasm] + GDP [cytoplasm] + YGR055W_folding [cell envelope]

5120. r_1214_5_fwd_complex_formation
   YGR055W_folding [cell envelope] => r_1214_5_fwd_complex [cytoplasm]

5121. r_1214_5_rvs_complex_formation
   YGR055W_folding [cell envelope] => r_1214_5_rvs_complex [cytoplasm]

5122. YGR060W Signal peptidase
   H2O [cytoplasm] + YGR060W_translocate_3 [cytoplasm] => YGR060W [endoplasmic reticulum] + YGR060W_sp [endoplasmic reticulum]

5123. YGR060W_export sp to cytosol
   YGR060W_sp [endoplasmic reticulum] => YGR060W_sp [cytoplasm]

5124. YGR060W_Survaliancecplx formation of misfoled protein_Yos9p_Hrd1p_Hrd3p
   8 Ubiquitin_for_Transfer [cytoplasm] + YGR060W_misf_G5 [endoplasmic reticulum] => 8 Ubiquitin [cytoplasm] + YGR060W_misf_G6 [cytoplasm]

5125. YGR060W_COPII_common_ERGLA_Sec12p_Sar1p_Sec23p_Sec24p_Erv29p COPII formation
   YGR060W_COP_coated [endoplasmic reticulum] => YGR060W_COP_coated [cytoplasm]

5126. YGR060W_COPII_common_ERGLA_Ypt1p_Uso1p_bug1p_Bet3p_Bet5p_Trs20p_Trs23p_Trs31p_Trs33p COPII fusion
   H2O [cytoplasm] + GTP [cytoplasm] + YGR060W_COP_coated [cytoplasm] => H+ [cytoplasm] + phosphate [cytoplasm] + GDP [cytoplasm] + YGR060W [Golgi]

5127. YGR060W mature LDSV Arf1p Sec3p Sec5p Sec6p Sec8p Sec10p Sec15p Exo70p Exo84p Sec4p Chc1p Clc1p
   H2O [cytoplasm] + GTP [cytoplasm] + YGR060W_mature [Golgi] => H+ [cytoplasm] + phosphate [cytoplasm] + GDP [cytoplasm] + YGR060W_folding [cell envelope]

5128. r_0238_complex_formation
   YGR060W_folding [cell envelope] => r_0238_complex [cytoplasm]

5129. r_0239_complex_formation
   YGR060W_folding [cell envelope] => r_0239_complex [cytoplasm]

5130. r_0240_complex_formation
   YGR060W_folding [cell envelope] => r_0240_complex [cytoplasm]

5131. r_0241_complex_formation
   YGR060W_folding [cell envelope] => r_0241_complex [cytoplasm]

5132. Importing YGR062C into m
   YGR062C_peptide [cytoplasm] => YGR062C_peptide [mitochondrion]

5133. export YGR062C subunit from m
   YGR062C_subunit [mitochondrion] => YGR062C_subunit [cytoplasm]

5134. YGR065C_Post_translation_PSTA_sec_BIP_NEFS_complex
   15 H2O [cytoplasm] + 15 ATP [cytoplasm] + YGR065C_translocate_3 [cytoplasm] => 15 H+ [cytoplasm] + 15 phosphate [cytoplasm] + 15 ADP [cytoplasm] + YGR065C [endoplasmic reticulum]

5135. YGR065C_Survaliancecplx formation of misfoled protein_Yos9p_Hrd1p_Hrd3p
   8 Ubiquitin_for_Transfer [cytoplasm] + YGR065C_misf_G5 [endoplasmic reticulum] => 8 Ubiquitin [cytoplasm] + YGR065C_misf_G6 [cytoplasm]

5136. YGR065C_COPII_common_ERGLA_Sec12p_Sar1p_Sec23p_Sec24p_Erv29p COPII formation
   YGR065C_COP_coated [endoplasmic reticulum] => YGR065C_COP_coated [cytoplasm]

5137. YGR065C_COPII_common_ERGLA_Ypt1p_Uso1p_bug1p_Bet3p_Bet5p_Trs20p_Trs23p_Trs31p_Trs33p COPII fusion
   H2O [cytoplasm] + GTP [cytoplasm] + YGR065C_COP_coated [cytoplasm] => H+ [cytoplasm] + phosphate [cytoplasm] + GDP [cytoplasm] + YGR065C [Golgi]

5138. YGR065C mature LDSV Arf1p Sec3p Sec5p Sec6p Sec8p Sec10p Sec15p Exo70p Exo84p Sec4p Chc1p Clc1p
   H2O [cytoplasm] + GTP [cytoplasm] + YGR065C_mature [Golgi] => H+ [cytoplasm] + phosphate [cytoplasm] + GDP [cytoplasm] + YGR065C_folding [cell envelope]

5139. r_1119_complex_formation
   YGR065C_folding [cell envelope] => r_1119_complex [cytoplasm]

5140. Importing YGR096W into m
   YGR096W_peptide [cytoplasm] => YGR096W_peptide [mitochondrion]

5141. export YGR096W subunit from m
   YGR096W_subunit [mitochondrion] => YGR096W_subunit [cytoplasm]

5142. Importing YGR110W into m
   YGR110W_peptide [cytoplasm] => YGR110W_peptide [mitochondrion]

5143. export YGR110W subunit from m
   YGR110W_subunit [mitochondrion] => YGR110W_subunit [cytoplasm]

5144. YGR121C Signal peptidase
   H2O [cytoplasm] + YGR121C_translocate_3 [cytoplasm] => YGR121C [endoplasmic reticulum] + YGR121C_sp [endoplasmic reticulum]

5145. YGR121C_export sp to cytosol
   YGR121C_sp [endoplasmic reticulum] => YGR121C_sp [cytoplasm]

5146. YGR121C_Survaliancecplx formation of misfoled protein_Yos9p_Hrd1p_Hrd3p
   8 Ubiquitin_for_Transfer [cytoplasm] + YGR121C_misf_G5 [endoplasmic reticulum] => 8 Ubiquitin [cytoplasm] + YGR121C_misf_G6 [cytoplasm]

5147. YGR121C_COPII_common_ERGLA_Sec12p_Sar1p_Sec23p_Sec24p_Erv29p COPII formation
   YGR121C_COP_coated [endoplasmic reticulum] => YGR121C_COP_coated [cytoplasm]

5148. YGR121C_COPII_common_ERGLA_Ypt1p_Uso1p_bug1p_Bet3p_Bet5p_Trs20p_Trs23p_Trs31p_Trs33p COPII fusion
   H2O [cytoplasm] + GTP [cytoplasm] + YGR121C_COP_coated [cytoplasm] => H+ [cytoplasm] + phosphate [cytoplasm] + GDP [cytoplasm] + YGR121C [Golgi]

5149. YGR121C mature LDSV Arf1p Sec3p Sec5p Sec6p Sec8p Sec10p Sec15p Exo70p Exo84p Sec4p Chc1p Clc1p
   H2O [cytoplasm] + GTP [cytoplasm] + YGR121C_mature [Golgi] => H+ [cytoplasm] + phosphate [cytoplasm] + GDP [cytoplasm] + YGR121C_folding [cell envelope]

5150. r_1115_2_fwd_complex_formation
   YGR121C_folding [cell envelope] => r_1115_2_fwd_complex [cytoplasm]

5151. r_1115_2_rvs_complex_formation
   YGR121C_folding [cell envelope] => r_1115_2_rvs_complex [cytoplasm]

5152. YGR138C_Post_translation_PSTA_sec_BIP_NEFS_complex
   15 H2O [cytoplasm] + 15 ATP [cytoplasm] + YGR138C_translocate_3 [cytoplasm] => 15 H+ [cytoplasm] + 15 phosphate [cytoplasm] + 15 ADP [cytoplasm] + YGR138C [endoplasmic reticulum]

5153. YGR138C_Survaliancecplx formation of misfoled protein_Yos9p_Hrd1p_Hrd3p
   8 Ubiquitin_for_Transfer [cytoplasm] + YGR138C_misf_G5 [endoplasmic reticulum] => 8 Ubiquitin [cytoplasm] + YGR138C_misf_G6 [cytoplasm]

5154. YGR138C_COPII_common_ERGLA_Sec12p_Sar1p_Sec23p_Sec24p_Erv29p COPII formation
   YGR138C_COP_coated [endoplasmic reticulum] => YGR138C_COP_coated [cytoplasm]

5155. YGR138C_COPII_common_ERGLA_Ypt1p_Uso1p_bug1p_Bet3p_Bet5p_Trs20p_Trs23p_Trs31p_Trs33p COPII fusion
   H2O [cytoplasm] + GTP [cytoplasm] + YGR138C_COP_coated [cytoplasm] => H+ [cytoplasm] + phosphate [cytoplasm] + GDP [cytoplasm] + YGR138C [Golgi]

5156. YGR138C mature LDSV Arf1p Sec3p Sec5p Sec6p Sec8p Sec10p Sec15p Exo70p Exo84p Sec4p Chc1p Clc1p
   H2O [cytoplasm] + GTP [cytoplasm] + YGR138C_mature [Golgi] => H+ [cytoplasm] + phosphate [cytoplasm] + GDP [cytoplasm] + YGR138C_folding [cell envelope]

5157. r_1262_1_fwd_complex_formation
   YGR138C_folding [cell envelope] => r_1262_1_fwd_complex [cytoplasm]

5158. r_1262_1_rvs_complex_formation
   YGR138C_folding [cell envelope] => r_1262_1_rvs_complex [cytoplasm]

5159. r_1263_1_fwd_complex_formation
   YGR138C_folding [cell envelope] => r_1263_1_fwd_complex [cytoplasm]

5160. r_1263_1_rvs_complex_formation
   YGR138C_folding [cell envelope] => r_1263_1_rvs_complex [cytoplasm]

5161. YGR143W Signal peptidase
   H2O [cytoplasm] + YGR143W_translocate_3 [cytoplasm] => YGR143W [endoplasmic reticulum] + YGR143W_sp [endoplasmic reticulum]

5162. YGR143W_export sp to cytosol
   YGR143W_sp [endoplasmic reticulum] => YGR143W_sp [cytoplasm]

5163. YGR143W_M9_Survaliancecplx formation of misfoled protein_Yos9p_Hrd1p_Hrd3p
   8 Ubiquitin_for_Transfer [cytoplasm] + YGR143W_M9_misf_G5 [endoplasmic reticulum] => 8 Ubiquitin [cytoplasm] + YGR143W_M9_misf_G6 [cytoplasm]

5164. YGR143W M9 ERAD sec Dsk2p Rad23p Png1p Uba1p complex
   YGR143W_M9_misf_G6 [cytoplasm] => 12 N-acetyl-alpha-D-glucosamine 1-phosphate [cytoplasm] + 42 D-mannose [endoplasmic reticulum] + YGR143W_misfolding [cytoplasm]

5165. YGR143W_M8_COPII_common_ERGLA_Sec12p_Sar1p_Sec23p_Sec24p_Erv29p COPII formation
   YGR143W_M8_COP_coated [endoplasmic reticulum] => YGR143W_M8_COP_coated [cytoplasm]

5166. YGR143W_M8_COPII_common_ERGLA_Ypt1p_Uso1p_bug1p_Bet3p_Bet5p_Trs20p_Trs23p_Trs31p_Trs33p COPII fusion
   H2O [cytoplasm] + GTP [cytoplasm] + YGR143W_M8_COP_coated [cytoplasm] => H+ [cytoplasm] + phosphate [cytoplasm] + GDP [cytoplasm] + YGR143W_M8 [Golgi]

5167. YGR143W M8 GNG G4 mature LDSV Arf1p Sec3p Sec5p Sec6p Sec8p Sec10p Sec15p Exo70p Exo84p Sec4p Chc1p Clc1p
   H2O [cytoplasm] + GTP [cytoplasm] + YGR143W_M8_GNG_G4_mature [Golgi] => H+ [cytoplasm] + phosphate [cytoplasm] + GDP [cytoplasm] + YGR143W_folding [cell envelope]

5168. r_0006_1_complex_formation
   YGR143W_folding [cell envelope] => r_0006_1_complex [cytoplasm]

5169. Importing YGR144W into n
   YGR144W_peptide [cytoplasm] => YGR144W_peptide [nucleus]

5170. export YGR144W subunit from n
   YGR144W_subunit [nucleus] => YGR144W_subunit [cytoplasm]

5171. Importing YGR154C into p
   YGR154C_peptide [cytoplasm] => YGR154C_peptide [peroxisome]

5172. export YGR154C subunit from p
   YGR154C_subunit [peroxisome] => YGR154C_subunit [cytoplasm]

5173. YGR157W_Post_translation_PSTA_sec_BIP_NEFS_complex
   22 H2O [cytoplasm] + 22 ATP [cytoplasm] + YGR157W_translocate_3 [cytoplasm] => 22 H+ [cytoplasm] + 22 phosphate [cytoplasm] + 22 ADP [cytoplasm] + YGR157W [endoplasmic reticulum]

5174. YGR157W_Survaliancecplx formation of misfoled protein_Yos9p_Hrd1p_Hrd3p
   8 Ubiquitin_for_Transfer [cytoplasm] + YGR157W_misf_G5 [endoplasmic reticulum] => 8 Ubiquitin [cytoplasm] + YGR157W_misf_G6 [cytoplasm]

5175. YGR157W_COPII_common_ERGLA_Sec12p_Sar1p_Sec23p_Sec24p_Erv29p COPII formation
   YGR157W_COP_coated [endoplasmic reticulum] => YGR157W_COP_coated [cytoplasm]

5176. YGR157W_COPII_common_ERGLA_Ypt1p_Uso1p_bug1p_Bet3p_Bet5p_Trs20p_Trs23p_Trs31p_Trs33p COPII fusion
   H2O [cytoplasm] + GTP [cytoplasm] + YGR157W_COP_coated [cytoplasm] => H+ [cytoplasm] + phosphate [cytoplasm] + GDP [cytoplasm] + YGR157W [Golgi]

5177. YGR157W mature LDSV Arf1p Sec3p Sec5p Sec6p Sec8p Sec10p Sec15p Exo70p Exo84p Sec4p Chc1p Clc1p
   H2O [cytoplasm] + GTP [cytoplasm] + YGR157W_mature [Golgi] => H+ [cytoplasm] + phosphate [cytoplasm] + GDP [cytoplasm] + YGR157W_folding [cell envelope]

5178. r_2488_1_complex_formation
   YGR157W_folding [cell envelope] => r_2488_1_complex [cytoplasm]

5179. r_2489_1_complex_formation
   YGR157W_folding [cell envelope] => r_2489_1_complex [cytoplasm]

5180. r_2490_1_complex_formation
   YGR157W_folding [cell envelope] => r_2490_1_complex [cytoplasm]

5181. r_2491_1_complex_formation
   YGR157W_folding [cell envelope] => r_2491_1_complex [cytoplasm]

5182. r_2492_1_complex_formation
   YGR157W_folding [cell envelope] => r_2492_1_complex [cytoplasm]

5183. r_2493_1_complex_formation
   YGR157W_folding [cell envelope] => r_2493_1_complex [cytoplasm]

5184. r_2494_1_complex_formation
   YGR157W_folding [cell envelope] => r_2494_1_complex [cytoplasm]

5185. r_2495_1_complex_formation
   YGR157W_folding [cell envelope] => r_2495_1_complex [cytoplasm]

5186. YGR170W_Post_translation_PSTA_sec_BIP_NEFS_complex
   28 H2O [cytoplasm] + 28 ATP [cytoplasm] + YGR170W_translocate_3 [cytoplasm] => 28 H+ [cytoplasm] + 28 phosphate [cytoplasm] + 28 ADP [cytoplasm] + YGR170W [endoplasmic reticulum]

5187. YGR170W_Survaliancecplx formation of misfoled protein_Yos9p_Hrd1p_Hrd3p
   8 Ubiquitin_for_Transfer [cytoplasm] + YGR170W_misf_G5 [endoplasmic reticulum] => 8 Ubiquitin [cytoplasm] + YGR170W_misf_G6 [cytoplasm]

5188. YGR170W_COPII_common_ERGLA_Sec12p_Sar1p_Sec23p_Sec24p_Erv29p COPII formation
   YGR170W_COP_coated [endoplasmic reticulum] => YGR170W_COP_coated [cytoplasm]

5189. YGR170W_COPII_common_ERGLA_Ypt1p_Uso1p_bug1p_Bet3p_Bet5p_Trs20p_Trs23p_Trs31p_Trs33p COPII fusion
   H2O [cytoplasm] + GTP [cytoplasm] + YGR170W_COP_coated [cytoplasm] => H+ [cytoplasm] + phosphate [cytoplasm] + GDP [cytoplasm] + YGR170W [Golgi]

5190. Importing YGR171C into m
   YGR171C_peptide [cytoplasm] => YGR171C_peptide [mitochondrion]

5191. export YGR171C subunit from m
   YGR171C_subunit [mitochondrion] => YGR171C_subunit [cytoplasm]

5192. YGR175C_Post_translation_PSTA_sec_BIP_NEFS_complex
   12 H2O [cytoplasm] + 12 ATP [cytoplasm] + YGR175C_translocate_3 [cytoplasm] => 12 H+ [cytoplasm] + 12 phosphate [cytoplasm] + 12 ADP [cytoplasm] + YGR175C [endoplasmic reticulum]

5193. YGR175C_ERADM_sec_Sbh1p_Sss1p_Ssh1p_Cdc48p_Ubx2p_Ufd1p_Npl4p_complex
   8 Ubiquitin_for_Transfer [cytoplasm] + YGR175C_misf_G5 [endoplasmic reticulum] => 8 Ubiquitin [cytoplasm] + YGR175C_misf_G6 [cytoplasm]

5194. YGR175C_COPII_common_ERGLA_Sec12p_Sar1p_Sec23p_Sec24p_Erv29p COPII formation
   YGR175C_COP_coated [endoplasmic reticulum] => YGR175C_COP_coated [cytoplasm]

5195. YGR175C_COPII_common_ERGLA_Ypt1p_Uso1p_bug1p_Bet3p_Bet5p_Trs20p_Trs23p_Trs31p_Trs33p COPII fusion
   H2O [cytoplasm] + GTP [cytoplasm] + YGR175C_COP_coated [cytoplasm] => H+ [cytoplasm] + phosphate [cytoplasm] + GDP [cytoplasm] + YGR175C [Golgi]

5196. YGR175C mature GLER COPI formation Arf1p Gea1p Gea2p Rer1p Erd2p Cop1p Sec26p Sec27p Sec21p Ret2p Sec28p Ret3p
   2 H2O [cytoplasm] + 2 GTP [cytoplasm] + YGR175C_mature [Golgi] => 2 H+ [cytoplasm] + 2 phosphate [cytoplasm] + 2 GDP [cytoplasm] + YGR175C_mature_COPI_G1 [cytoplasm]

5197. YGR175C mature GLER COPI uncoating and fission Rer1p Ret2p Cop1p Sec27p Sec21p Bet1p
   YGR175C_mature_COPI_G1 [cytoplasm] => YGR175C_mature [endoplasmic reticulum]

5198. Importing YGR180C into n
   YGR180C_peptide [cytoplasm] => YGR180C_peptide [nucleus]

5199. export YGR180C subunit from n
   YGR180C_subunit [nucleus] => YGR180C_subunit [cytoplasm]

5200. Importing YGR183C into m
   YGR183C_peptide [cytoplasm] => YGR183C_peptide [mitochondrion]

5201. export YGR183C subunit from m
   YGR183C_subunit [mitochondrion] => YGR183C_subunit [cytoplasm]

5202. YGR191W_Post_translation_PSTA_sec_BIP_NEFS_complex
   15 H2O [cytoplasm] + 15 ATP [cytoplasm] + YGR191W_translocate_3 [cytoplasm] => 15 H+ [cytoplasm] + 15 phosphate [cytoplasm] + 15 ADP [cytoplasm] + YGR191W [endoplasmic reticulum]

5203. YGR191W_Survaliancecplx formation of misfoled protein_Yos9p_Hrd1p_Hrd3p
   8 Ubiquitin_for_Transfer [cytoplasm] + YGR191W_misf_G5 [endoplasmic reticulum] => 8 Ubiquitin [cytoplasm] + YGR191W_misf_G6 [cytoplasm]

5204. YGR191W_COPII_common_ERGLA_Sec12p_Sar1p_Sec23p_Sec24p_Erv29p COPII formation
   YGR191W_COP_coated [endoplasmic reticulum] => YGR191W_COP_coated [cytoplasm]

5205. YGR191W_COPII_common_ERGLA_Ypt1p_Uso1p_bug1p_Bet3p_Bet5p_Trs20p_Trs23p_Trs31p_Trs33p COPII fusion
   H2O [cytoplasm] + GTP [cytoplasm] + YGR191W_COP_coated [cytoplasm] => H+ [cytoplasm] + phosphate [cytoplasm] + GDP [cytoplasm] + YGR191W [Golgi]

5206. YGR191W mature LDSV Arf1p Sec3p Sec5p Sec6p Sec8p Sec10p Sec15p Exo70p Exo84p Sec4p Chc1p Clc1p
   H2O [cytoplasm] + GTP [cytoplasm] + YGR191W_mature [Golgi] => H+ [cytoplasm] + phosphate [cytoplasm] + GDP [cytoplasm] + YGR191W_folding [cell envelope]

5207. r_1201_2_fwd_complex_formation
   YGR191W_folding [cell envelope] => r_1201_2_fwd_complex [cytoplasm]

5208. r_1201_2_rvs_complex_formation
   YGR191W_folding [cell envelope] => r_1201_2_rvs_complex [cytoplasm]

5209. r_4590_fwd_complex_formation
   YGR191W_folding [cell envelope] => r_4590_fwd_complex [cytoplasm]

5210. r_4590_rvs_complex_formation
   YGR191W_folding [cell envelope] => r_4590_rvs_complex [cytoplasm]

5211. r_4592_1_fwd_complex_formation
   YGR191W_folding [cell envelope] => r_4592_1_fwd_complex [cytoplasm]

5212. r_4592_1_rvs_complex_formation
   YGR191W_folding [cell envelope] => r_4592_1_rvs_complex [cytoplasm]

5213. Importing YGR193C into m
   YGR193C_peptide [cytoplasm] => YGR193C_peptide [mitochondrion]

5214. export YGR193C subunit from m
   YGR193C_subunit [mitochondrion] => YGR193C_subunit [cytoplasm]

5215. Importing YGR208W into n
   YGR208W_peptide [cytoplasm] => YGR208W_peptide [nucleus]

5216. export YGR208W subunit from n
   YGR208W_subunit [nucleus] => YGR208W_subunit [cytoplasm]

5217. YGR209C_Post_translation_PSTA_sec_BIP_NEFS_complex
   3 H2O [cytoplasm] + 3 ATP [cytoplasm] + YGR209C_translocate_3 [cytoplasm] => 3 H+ [cytoplasm] + 3 phosphate [cytoplasm] + 3 ADP [cytoplasm] + YGR209C [endoplasmic reticulum]

5218. YGR209C_DSB_Survaliancecplx formation of misfoled protein_Yos9p_Hrd1p_Hrd3p
   8 Ubiquitin_for_Transfer [cytoplasm] + YGR209C_DSB_misf_G5 [endoplasmic reticulum] => 8 Ubiquitin [cytoplasm] + YGR209C_DSB_misf_G6 [cytoplasm]

5219. YGR209C_DSB_COPII_common_ERGLA_Sec12p_Sar1p_Sec23p_Sec24p_Erv29p COPII formation
   YGR209C_DSB_COP_coated [endoplasmic reticulum] => YGR209C_DSB_COP_coated [cytoplasm]

5220. YGR209C_DSB_COPII_common_ERGLA_Ypt1p_Uso1p_bug1p_Bet3p_Bet5p_Trs20p_Trs23p_Trs31p_Trs33p COPII fusion
   H2O [cytoplasm] + GTP [cytoplasm] + YGR209C_DSB_COP_coated [cytoplasm] => H+ [cytoplasm] + phosphate [cytoplasm] + GDP [cytoplasm] + YGR209C_DSB [Golgi]

5221. YGR209C DSB mature transportFromGolgiToOthercompartment
   YGR209C_DSB_mature [Golgi] => YGR209C_folding [Golgi membrane]

5222. r_0552_1_complex_formation
   2 YGR209C_folding [Golgi membrane] + 2 YLR109W_folding [cytoplasm] => r_0552_1_complex [cytoplasm]

5223. r_0883_1_complex_formation
   2 YGR209C_folding [Golgi membrane] + 2 YPR167C_folding [cytoplasm] => r_0883_1_complex [cytoplasm]

5224. r_0970_complex_formation
   2 YGR209C_folding [Golgi membrane] => r_0970_complex [cytoplasm]

5225. r_0971_complex_formation
   2 YGR209C_folding [Golgi membrane] => r_0971_complex [cytoplasm]

5226. r_0972_complex_formation
   2 YGR209C_folding [Golgi membrane] => r_0972_complex [cytoplasm]

5227. r_0973_complex_formation
   2 YGR209C_folding [Golgi membrane] => r_0973_complex [cytoplasm]

5228. r_1037_1_complex_formation
   2 YGR209C_folding [Golgi membrane] + YIL010W_folding [nucleus] => r_1037_1_complex [cytoplasm]

5229. YGR216C_Post_translation_PSTB_sec_Get1_Get2_complex
   YGR216C_translocate_2 [cytoplasm] => YGR216C [endoplasmic reticulum]

5230. YGR216C_GPI_removes the acyl chain from the inositol_Bst1p
   YGR216C_GPI_G1 [endoplasmic reticulum] => palmitate [endoplasmic reticulum membrane] + YGR216C_GPI_G2 [endoplasmic reticulum]

5231. YGR216C_GPI_G6_Survaliancecplx formation of misfoled protein_Yos9p_Hrd1p_Hrd3p
   8 Ubiquitin_for_Transfer [cytoplasm] + YGR216C_GPI_G6_misf_G5 [endoplasmic reticulum] => 8 Ubiquitin [cytoplasm] + YGR216C_GPI_G6_misf_G6 [cytoplasm]

5232. YGR216C_GPI_G6_COPII_GPI_ERGLB_Sec13p_Sec31p_Sec16p_Sed4p_Sec5p_Sec17p COPII formation
   YGR216C_GPI_G6_GPI_G1_COP [endoplasmic reticulum] => YGR216C_GPI_G6_GPI_G2_COP [cytoplasm]

5233. YGR216C_GPI_G6_COPII_GPI_ERGLB_Ypt1p_Uso1p_bug1p_Bet3p_Bet5p_Trs20p_Trs23p_Trs31p_Trs33p COPII fusion
   H2O [cytoplasm] + GTP [cytoplasm] + YGR216C_GPI_G6_GPI_G2_COP [cytoplasm] => H+ [cytoplasm] + phosphate [cytoplasm] + GDP [cytoplasm] + YGR216C_GPI_G6 [Golgi]

5234. YGR216C GPI G6 mature transportFromGolgiToOthercompartment
   YGR216C_GPI_G6_mature [Golgi] => YGR216C_folding [cytoplasm]

5235. YGR227W_Post_translation_PSTA_sec_BIP_NEFS_complex
   13 H2O [cytoplasm] + 13 ATP [cytoplasm] + YGR227W_translocate_3 [cytoplasm] => 13 H+ [cytoplasm] + 13 phosphate [cytoplasm] + 13 ADP [cytoplasm] + YGR227W [endoplasmic reticulum]

5236. YGR227W M9 ERADM sec Sbh1p Sss1p Ssh1p Cdc48p Ubx2p Ufd1p Npl4p complex
   8 Ubiquitin_for_Transfer [cytoplasm] + YGR227W_M9_misf_G5 [endoplasmic reticulum] => 8 Ubiquitin [cytoplasm] + YGR227W_M9_misf_G6 [cytoplasm]

5237. YGR227W M9 ERAD sec Dsk2p Rad23p Png1p Uba1p complex
   YGR227W_M9_misf_G6 [cytoplasm] => 6 N-acetyl-alpha-D-glucosamine 1-phosphate [cytoplasm] + 21 D-mannose [endoplasmic reticulum] + YGR227W_misfolding [cytoplasm]

5238. YGR227W_M8_COPII_common_ERGLA_Sec12p_Sar1p_Sec23p_Sec24p_Erv29p COPII formation
   YGR227W_M8_COP_coated [endoplasmic reticulum] => YGR227W_M8_COP_coated [cytoplasm]

5239. YGR227W_M8_COPII_common_ERGLA_Ypt1p_Uso1p_bug1p_Bet3p_Bet5p_Trs20p_Trs23p_Trs31p_Trs33p COPII fusion
   H2O [cytoplasm] + GTP [cytoplasm] + YGR227W_M8_COP_coated [cytoplasm] => H+ [cytoplasm] + phosphate [cytoplasm] + GDP [cytoplasm] + YGR227W_M8 [Golgi]

5240. YGR227W M8 GNG G4 mature GLER COPI formation Arf1p Gea1p Gea2p Rer1p Erd2p Cop1p Sec26p Sec27p Sec21p Ret2p Sec28p Ret3p
   2 H2O [cytoplasm] + 2 GTP [cytoplasm] + YGR227W_M8_GNG_G4_mature [Golgi] => 2 H+ [cytoplasm] + 2 phosphate [cytoplasm] + 2 GDP [cytoplasm] + YGR227W_M8_GNG_G4_mature_COPI_G1 [cytoplasm]

5241. YGR227W M8 GNG G4 mature GLER COPI uncoating and fission Rer1p Ret2p Cop1p Sec27p Sec21p Bet1p
   YGR227W_M8_GNG_G4_mature_COPI_G1 [cytoplasm] => YGR227W_mature [endoplasmic reticulum]

5242. YGR227W_M8_GNG_G4_mature_GLER3_final demand
   YGR227W_mature [endoplasmic reticulum] => YGR227W_folding [endoplasmic reticulum membrane]

5243. r_4253_fwd_complex_formation
   YGR227W_folding [endoplasmic reticulum membrane] => r_4253_fwd_complex [cytoplasm]

5244. r_4253_rvs_complex_formation
   YGR227W_folding [endoplasmic reticulum membrane] => r_4253_rvs_complex [cytoplasm]

5245. r_4690_complex_formation
   YGR227W_folding [endoplasmic reticulum membrane] => r_4690_complex [cytoplasm]

5246. Importing YGR243W into m
   YGR243W_peptide [cytoplasm] => YGR243W_peptide [mitochondrion]

5247. export YGR243W subunit from m
   YGR243W_subunit [mitochondrion] => YGR243W_subunit [cytoplasm]

5248. Importing YGR244C into m
   YGR244C_peptide [cytoplasm] => YGR244C_peptide [mitochondrion]

5249. export YGR244C subunit from m
   YGR244C_subunit [mitochondrion] => YGR244C_subunit [cytoplasm]

5250. YGR247W_Post_translation_PSTA_sec_BIP_NEFS_complex
   6 H2O [cytoplasm] + 6 ATP [cytoplasm] + YGR247W_translocate_3 [cytoplasm] => 6 H+ [cytoplasm] + 6 phosphate [cytoplasm] + 6 ADP [cytoplasm] + YGR247W [endoplasmic reticulum]

5251. YGR247W_Survaliancecplx formation of misfoled protein_Yos9p_Hrd1p_Hrd3p
   8 Ubiquitin_for_Transfer [cytoplasm] + YGR247W_misf_G5 [endoplasmic reticulum] => 8 Ubiquitin [cytoplasm] + YGR247W_misf_G6 [cytoplasm]

5252. YGR247W_COPII_common_ERGLA_Sec12p_Sar1p_Sec23p_Sec24p_Erv29p COPII formation
   YGR247W_COP_coated [endoplasmic reticulum] => YGR247W_COP_coated [cytoplasm]

5253. YGR247W_COPII_common_ERGLA_Ypt1p_Uso1p_bug1p_Bet3p_Bet5p_Trs20p_Trs23p_Trs31p_Trs33p COPII fusion
   H2O [cytoplasm] + GTP [cytoplasm] + YGR247W_COP_coated [cytoplasm] => H+ [cytoplasm] + phosphate [cytoplasm] + GDP [cytoplasm] + YGR247W [Golgi]

5254. Importing YGR255C into m
   YGR255C_peptide [cytoplasm] => YGR255C_peptide [mitochondrion]

5255. export YGR255C subunit from m
   YGR255C_subunit [mitochondrion] => YGR255C_subunit [cytoplasm]

5256. YGR260W_Post_translation_PSTA_sec_BIP_NEFS_complex
   13 H2O [cytoplasm] + 13 ATP [cytoplasm] + YGR260W_translocate_3 [cytoplasm] => 13 H+ [cytoplasm] + 13 phosphate [cytoplasm] + 13 ADP [cytoplasm] + YGR260W [endoplasmic reticulum]

5257. YGR260W_Survaliancecplx formation of misfoled protein_Yos9p_Hrd1p_Hrd3p
   8 Ubiquitin_for_Transfer [cytoplasm] + YGR260W_misf_G5 [endoplasmic reticulum] => 8 Ubiquitin [cytoplasm] + YGR260W_misf_G6 [cytoplasm]

5258. YGR260W_COPII_common_ERGLA_Sec12p_Sar1p_Sec23p_Sec24p_Erv29p COPII formation
   YGR260W_COP_coated [endoplasmic reticulum] => YGR260W_COP_coated [cytoplasm]

5259. YGR260W_COPII_common_ERGLA_Ypt1p_Uso1p_bug1p_Bet3p_Bet5p_Trs20p_Trs23p_Trs31p_Trs33p COPII fusion
   H2O [cytoplasm] + GTP [cytoplasm] + YGR260W_COP_coated [cytoplasm] => H+ [cytoplasm] + phosphate [cytoplasm] + GDP [cytoplasm] + YGR260W [Golgi]

5260. YGR260W mature LDSV Arf1p Sec3p Sec5p Sec6p Sec8p Sec10p Sec15p Exo70p Exo84p Sec4p Chc1p Clc1p
   H2O [cytoplasm] + GTP [cytoplasm] + YGR260W_mature [Golgi] => H+ [cytoplasm] + phosphate [cytoplasm] + GDP [cytoplasm] + YGR260W_folding [cell envelope]

5261. r_1235_fwd_complex_formation
   YGR260W_folding [cell envelope] => r_1235_fwd_complex [cytoplasm]

5262. r_1235_rvs_complex_formation
   YGR260W_folding [cell envelope] => r_1235_rvs_complex [cytoplasm]

5263. Importing YGR267C into n
   YGR267C_peptide [cytoplasm] => YGR267C_peptide [nucleus]

5264. export YGR267C subunit from n
   YGR267C_subunit [nucleus] => YGR267C_subunit [cytoplasm]

5265. YGR282C Signal peptidase
   H2O [cytoplasm] + YGR282C_translocate_3 [cytoplasm] => YGR282C [endoplasmic reticulum] + YGR282C_sp [endoplasmic reticulum]

5266. YGR282C_export sp to cytosol
   YGR282C_sp [endoplasmic reticulum] => YGR282C_sp [cytoplasm]

5267. YGR282C_M9_Survaliancecplx formation of misfoled protein_Yos9p_Hrd1p_Hrd3p
   8 Ubiquitin_for_Transfer [cytoplasm] + YGR282C_M9_misf_G5 [endoplasmic reticulum] => 8 Ubiquitin [cytoplasm] + YGR282C_M9_misf_G6 [cytoplasm]

5268. YGR282C M9 ERAD sec Dsk2p Rad23p Png1p Uba1p complex
   YGR282C_M9_misf_G6 [cytoplasm] => 4 N-acetyl-alpha-D-glucosamine 1-phosphate [cytoplasm] + 14 D-mannose [endoplasmic reticulum] + YGR282C_misfolding [cytoplasm]

5269. YGR282C_M8_COPII_common_ERGLA_Sec12p_Sar1p_Sec23p_Sec24p_Erv29p COPII formation
   YGR282C_M8_COP_coated [endoplasmic reticulum] => YGR282C_M8_COP_coated [cytoplasm]

5270. YGR282C_M8_COPII_common_ERGLA_Ypt1p_Uso1p_bug1p_Bet3p_Bet5p_Trs20p_Trs23p_Trs31p_Trs33p COPII fusion
   H2O [cytoplasm] + GTP [cytoplasm] + YGR282C_M8_COP_coated [cytoplasm] => H+ [cytoplasm] + phosphate [cytoplasm] + GDP [cytoplasm] + YGR282C_M8 [Golgi]

5271. YGR282C M8 GNG G4 mature HDSVI Arf1p Pep12p Swa2p Chc1p Clc1p Apl4p Apl2p Apm1p Aps1p
   H2O [cytoplasm] + GTP [cytoplasm] + YGR282C_M8_GNG_G4_mature [Golgi] => H+ [cytoplasm] + phosphate [cytoplasm] + GDP [cytoplasm] + YGR282C_M8_GNG_G4_mature [cell envelope]

5272. YGR282C M8 GNG G4 mature HDSVII Vps1p Chc1p Clc1p
   H2O [cytoplasm] + GTP [cytoplasm] + YGR282C_M8_GNG_G4_mature [cell envelope] => H+ [cytoplasm] + phosphate [cytoplasm] + GDP [cytoplasm] + YGR282C_folding [extracellular]

5273. r_0370_2_complex_formation
   YGR282C_folding [extracellular] => r_0370_2_complex [cytoplasm]

5274. Importing YGR286C into m
   YGR286C_peptide [cytoplasm] => YGR286C_peptide [mitochondrion]

5275. export YGR286C subunit from m
   YGR286C_subunit [mitochondrion] => YGR286C_subunit [cytoplasm]

5276. Importing YGR287C into m
   YGR287C_peptide [cytoplasm] => YGR287C_peptide [mitochondrion]

5277. export YGR287C subunit from m
   YGR287C_subunit [mitochondrion] => YGR287C_subunit [cytoplasm]

5278. YGR289C_Post_translation_PSTA_sec_BIP_NEFS_complex
   15 H2O [cytoplasm] + 15 ATP [cytoplasm] + YGR289C_translocate_3 [cytoplasm] => 15 H+ [cytoplasm] + 15 phosphate [cytoplasm] + 15 ADP [cytoplasm] + YGR289C [endoplasmic reticulum]

5279. YGR289C_M9_Survaliancecplx formation of misfoled protein_Yos9p_Hrd1p_Hrd3p
   8 Ubiquitin_for_Transfer [cytoplasm] + YGR289C_M9_misf_G5 [endoplasmic reticulum] => 8 Ubiquitin [cytoplasm] + YGR289C_M9_misf_G6 [cytoplasm]

5280. YGR289C M9 ERAD sec Dsk2p Rad23p Png1p Uba1p complex
   YGR289C_M9_misf_G6 [cytoplasm] => 2 N-acetyl-alpha-D-glucosamine 1-phosphate [cytoplasm] + 7 D-mannose [endoplasmic reticulum] + YGR289C_misfolding [cytoplasm]

5281. YGR289C_M8_COPII_common_ERGLA_Sec12p_Sar1p_Sec23p_Sec24p_Erv29p COPII formation
   YGR289C_M8_COP_coated [endoplasmic reticulum] => YGR289C_M8_COP_coated [cytoplasm]

5282. YGR289C_M8_COPII_common_ERGLA_Ypt1p_Uso1p_bug1p_Bet3p_Bet5p_Trs20p_Trs23p_Trs31p_Trs33p COPII fusion
   H2O [cytoplasm] + GTP [cytoplasm] + YGR289C_M8_COP_coated [cytoplasm] => H+ [cytoplasm] + phosphate [cytoplasm] + GDP [cytoplasm] + YGR289C_M8 [Golgi]

5283. YGR289C M8 GNG G4 mature LDSV Arf1p Sec3p Sec5p Sec6p Sec8p Sec10p Sec15p Exo70p Exo84p Sec4p Chc1p Clc1p
   H2O [cytoplasm] + GTP [cytoplasm] + YGR289C_M8_GNG_G4_mature [Golgi] => H+ [cytoplasm] + phosphate [cytoplasm] + GDP [cytoplasm] + YGR289C_folding [cell envelope]

5284. r_1227_3_complex_formation
   YGR289C_folding [cell envelope] => r_1227_3_complex [cytoplasm]

5285. r_2079_fwd_complex_formation
   YGR289C_folding [cell envelope] => r_2079_fwd_complex [cytoplasm]

5286. r_2079_rvs_complex_formation
   YGR289C_folding [cell envelope] => r_2079_rvs_complex [cytoplasm]

5287. YGR292W_Post_translation_PSTA_sec_BIP_NEFS_complex
   15 H2O [cytoplasm] + 15 ATP [cytoplasm] + YGR292W_translocate_3 [cytoplasm] => 15 H+ [cytoplasm] + 15 phosphate [cytoplasm] + 15 ADP [cytoplasm] + YGR292W [endoplasmic reticulum]

5288. YGR292W_Survaliancecplx formation of misfoled protein_Yos9p_Hrd1p_Hrd3p
   8 Ubiquitin_for_Transfer [cytoplasm] + YGR292W_misf_G5 [endoplasmic reticulum] => 8 Ubiquitin [cytoplasm] + YGR292W_misf_G6 [cytoplasm]

5289. YGR292W_COPII_common_ERGLA_Sec12p_Sar1p_Sec23p_Sec24p_Erv29p COPII formation
   YGR292W_COP_coated [endoplasmic reticulum] => YGR292W_COP_coated [cytoplasm]

5290. YGR292W_COPII_common_ERGLA_Ypt1p_Uso1p_bug1p_Bet3p_Bet5p_Trs20p_Trs23p_Trs31p_Trs33p COPII fusion
   H2O [cytoplasm] + GTP [cytoplasm] + YGR292W_COP_coated [cytoplasm] => H+ [cytoplasm] + phosphate [cytoplasm] + GDP [cytoplasm] + YGR292W [Golgi]

5291. YGR292W mature LDSV Arf1p Sec3p Sec5p Sec6p Sec8p Sec10p Sec15p Exo70p Exo84p Sec4p Chc1p Clc1p
   H2O [cytoplasm] + GTP [cytoplasm] + YGR292W_mature [Golgi] => H+ [cytoplasm] + phosphate [cytoplasm] + GDP [cytoplasm] + YGR292W_folding [cell envelope]

5292. r_0198_3_complex_formation
   YGR292W_folding [cell envelope] => r_0198_3_complex [cytoplasm]

5293. YHL003C_Post_translation_PSTA_sec_BIP_NEFS_complex
   10 H2O [cytoplasm] + 10 ATP [cytoplasm] + YHL003C_translocate_3 [cytoplasm] => 10 H+ [cytoplasm] + 10 phosphate [cytoplasm] + 10 ADP [cytoplasm] + YHL003C [endoplasmic reticulum]

5294. YHL003C M9 ERADM sec Sbh1p Sss1p Ssh1p Cdc48p Ubx2p Ufd1p Npl4p complex
   8 Ubiquitin_for_Transfer [cytoplasm] + YHL003C_M9_misf_G5 [endoplasmic reticulum] => 8 Ubiquitin [cytoplasm] + YHL003C_M9_misf_G6 [cytoplasm]

5295. YHL003C M9 ERAD sec Dsk2p Rad23p Png1p Uba1p complex
   YHL003C_M9_misf_G6 [cytoplasm] => 2 N-acetyl-alpha-D-glucosamine 1-phosphate [cytoplasm] + 7 D-mannose [endoplasmic reticulum] + YHL003C_misfolding [cytoplasm]

5296. YHL003C_M8_COPII_common_ERGLA_Sec12p_Sar1p_Sec23p_Sec24p_Erv29p COPII formation
   YHL003C_M8_COP_coated [endoplasmic reticulum] => YHL003C_M8_COP_coated [cytoplasm]

5297. YHL003C_M8_COPII_common_ERGLA_Ypt1p_Uso1p_bug1p_Bet3p_Bet5p_Trs20p_Trs23p_Trs31p_Trs33p COPII fusion
   H2O [cytoplasm] + GTP [cytoplasm] + YHL003C_M8_COP_coated [cytoplasm] => H+ [cytoplasm] + phosphate [cytoplasm] + GDP [cytoplasm] + YHL003C_M8 [Golgi]

5298. YHL003C M8 GNG G4 mature GLER COPI formation Arf1p Gea1p Gea2p Rer1p Erd2p Cop1p Sec26p Sec27p Sec21p Ret2p Sec28p Ret3p
   2 H2O [cytoplasm] + 2 GTP [cytoplasm] + YHL003C_M8_GNG_G4_mature [Golgi] => 2 H+ [cytoplasm] + 2 phosphate [cytoplasm] + 2 GDP [cytoplasm] + YHL003C_M8_GNG_G4_mature_COPI_G1 [cytoplasm]

5299. YHL003C M8 GNG G4 mature GLER COPI uncoating and fission Rer1p Ret2p Cop1p Sec27p Sec21p Bet1p
   YHL003C_M8_GNG_G4_mature_COPI_G1 [cytoplasm] => YHL003C_mature [endoplasmic reticulum]

5300. YHL003C_M8_GNG_G4_mature_GLER3_final demand
   YHL003C_mature [endoplasmic reticulum] => YHL003C_folding [endoplasmic reticulum membrane]

5301. r_0263_1_complex_formation
   YHL003C_folding [endoplasmic reticulum membrane] + YMR298W_folding [endoplasmic reticulum membrane] => r_0263_1_complex [cytoplasm]

5302. r_0264_1_complex_formation
   YHL003C_folding [endoplasmic reticulum membrane] + YMR298W_folding [endoplasmic reticulum membrane] => r_0264_1_complex [cytoplasm]

5303. r_0265_1_complex_formation
   YHL003C_folding [endoplasmic reticulum membrane] + YMR298W_folding [endoplasmic reticulum membrane] => r_0265_1_complex [cytoplasm]

5304. r_0266_1_complex_formation
   YHL003C_folding [endoplasmic reticulum membrane] + YMR298W_folding [endoplasmic reticulum membrane] => r_0266_1_complex [cytoplasm]

5305. YHL016C Signal peptidase
   H2O [cytoplasm] + YHL016C_translocate_3 [cytoplasm] => YHL016C [endoplasmic reticulum] + YHL016C_sp [endoplasmic reticulum]

5306. YHL016C_export sp to cytosol
   YHL016C_sp [endoplasmic reticulum] => YHL016C_sp [cytoplasm]

5307. YHL016C_Survaliancecplx formation of misfoled protein_Yos9p_Hrd1p_Hrd3p
   8 Ubiquitin_for_Transfer [cytoplasm] + YHL016C_misf_G5 [endoplasmic reticulum] => 8 Ubiquitin [cytoplasm] + YHL016C_misf_G6 [cytoplasm]

5308. YHL016C_COPII_common_ERGLA_Sec12p_Sar1p_Sec23p_Sec24p_Erv29p COPII formation
   YHL016C_COP_coated [endoplasmic reticulum] => YHL016C_COP_coated [cytoplasm]

5309. YHL016C_COPII_common_ERGLA_Ypt1p_Uso1p_bug1p_Bet3p_Bet5p_Trs20p_Trs23p_Trs31p_Trs33p COPII fusion
   H2O [cytoplasm] + GTP [cytoplasm] + YHL016C_COP_coated [cytoplasm] => H+ [cytoplasm] + phosphate [cytoplasm] + GDP [cytoplasm] + YHL016C [Golgi]